One subsystem of AGORA2 Campylobacter jejuni subsp jejuni 1213, a genome-scale metabolic model of Campylobacter jejuni subsp jejuni 1213, version 2.01: 3 reactions and 2 genes.

1. alpha,beta-Dihydroxyethyl-TPP:formaldehyde glycolaldehydetransferase
   alpha,beta-Dihydroxyethyl-ThDP + formaldehyde <-> glycerone + H+ + Thiamine diphosphate  (cytosol)
   Genes: WP_002922258.1

2. D-Xylulose-5-phosphate:formaldehyde glycolaldehydetransferase
   formaldehyde + D-xylulose 5-phosphate(2-) <-> glycerone + Glyceraldehyde 3-phosphate  (cytosol)
   Genes: WP_002922258.1

3. 5,10-Methylenetetrahydromethanopterin: NADP+ Oxidoreductase
   5,10-Methylenetetrahydromethanopterin + NADP+ <-> 5,10-Methenyl-5,6,7,8-tetrahydromethanopterin + NADPH  (cytosol)
   Genes: WP_002921294.1

Genes: WP_002922258.1, WP_002921294.1

Subsystem: Methane metabolism